Gut microbiome atlas model msp_0720: D-Glutamine and D-glutamate metabolism
Organism: [Clostridium] sp. CAG:1024 (metagenomic species pangenome msp_0720)
3 reactions.
The model file names no subsystems; reactions are grouped by the subsystem or pathway that their identifiers have in BiGG, VMH, KEGG or MetaCyc, so a group may be only a fragment of its pathway.

reaction | equation | compartment | EC | gene rule | PMID
L-Glutamate racemase | L-Glutamate <=> D-Glutamate | cytosol | 5.1.1.3 | - | -
UDP-N-acetylmuramoyl-L-alanine:D-glutamate ligase(ADP-forming) | ATP + D-Glutamate + UDP-N-acetylmuramoyl-L-alanine => ADP + Phosphate + H+ + UDP-N-acetylmuramoyl-L-alanyl-D-glutamate | cytosol | 6.3.2.9 | - | -
UDP-N-acetylmuramate:L-alanine ligase (ADP-forming) | ATP + L-Alanine + UDP-MurNAc => ADP + Phosphate + H+ + UDP-N-acetylmuramoyl-L-alanine | cytosol | 6.3.2.8 | - | -